One subsystem of GCA_036503815.1 (dienerlab/2026_strain_course), a genome-scale metabolic model of an organism or community that the file does not name: 6 reactions and 2 genes.

1. trans-4-Hydroxy-L-proline:NAD+ 5-oxidoreductase, EC 1.5.1.2
   NAD + trans-4-Hydroxy-L-proline → 2 H+ + NADH + 3-Hydroxy-L-1-pyrroline-5-carboxylate  (cytosol)
   Genes: AP027764_1_3429

2. trans-4-Hydroxy-L-proline:NADP+ 5-oxidoreductase, EC 1.5.1.2
   NADP + trans-4-Hydroxy-L-proline → 2 H+ + NADPH + 3-Hydroxy-L-1-pyrroline-5-carboxylate  (cytosol)
   Genes: AP027764_1_3429

3. L-glutamate 5-semialdehyde dehydratase (spontaneous)
   L-Glutamate5-semialdehyde → H2O + H+ + 1-Pyrroline-5-carboxylate  (cytosol)

4. L-Proline:NAD+ 5-oxidoreductase, EC 1.5.1.2
   2 H+ + NADH + 1-Pyrroline-5-carboxylate → NAD + L-Proline  (cytosol)
   Genes: AP027764_1_3429

5. proline oxidase, EC 1.5.5.2
   L-Proline + Ubiquinone-8 → H+ + 1-Pyrroline-5-carboxylate + Ubiquinol-8  (cytosol)
   Genes: AP027764_1_2803 or AP027764_1_3429

6. L-Proline:NADP+ 5-oxidoreductase, EC 1.5.1.2
   2 H+ + NADPH + 1-Pyrroline-5-carboxylate → NADP + L-Proline  (cytosol)
   Genes: AP027764_1_3429

Subsystem: L-arginine degradation VI (arginase 2 pathway)